Transport, extracellular in Homo sapiens (part 8 of 10)
Subsystem of FastCoreTest (opencobra/cobratoolbox), a genome-scale metabolic model of Homo sapiens. It holds 1339 reactions and 255 genes.

905. Major Facilitator(MFS) TCDB:2.A.1.13.1
   acetoacetate [cytosol] + Formate [extracellular space] <-> acetoacetate [extracellular space] + Formate [cytosol]
   Genes: SLC16A1
   Evidence: PMID 12739169

906. acetoacetate transport via proton symport
   H+ [extracellular space] + acetoacetate [extracellular space] <-> H+ [cytosol] + acetoacetate [cytosol]
   Genes: (SLC16A1) or (SLC16A7)
   Evidence: PMID 10510291, 11101640, 12739169, 7835905, 8476015, 9425115, 9508842, 9649795, 9786900, 9824713
   Note: originally named AACTP NCD

907. Major Facilitator(MFS) TCDB:2.A.1.13.1
   acetoacetate [cytosol] + pyruvate [extracellular space] <-> pyruvate [cytosol] + acetoacetate [extracellular space]
   Genes: SLC16A1
   Evidence: PMID 12739169

908. Major Facilitator(MFS) TCDB:2.A.1.13.1
   acetoacetate [cytosol] + acetate [extracellular space] <-> acetoacetate [extracellular space] + acetate [cytosol]
   Genes: SLC16A1
   Evidence: PMID 12739169

909. acetate reversible transport via proton symport
   H+ [extracellular space] + acetate [extracellular space] <-> H+ [cytosol] + acetate [cytosol]
   Evidence: PMID 9651205

910. Major Facilitator(MFS) TCDB:2.A.1.13.1
   2-Hydroxybutyrate [cytosol] + acetate [extracellular space] <-> 2-Hydroxybutyrate [extracellular space] + acetate [cytosol]
   Genes: SLC16A1
   Evidence: PMID 12739169

911. 2-hydroxybutyrate cotransport with proton
   2-Hydroxybutyrate [extracellular space] + H+ [extracellular space] <-> H+ [cytosol] + 2-Hydroxybutyrate [cytosol]
   Genes: (SLC16A3) or (SLC16A7) or (SLC16A1)
   Evidence: PMID 10510291, 11101640, 12739169, 7835905, 8476015, 9425115, 9508842, 9649795, 9786900, 9824713

912. Major Facilitator(MFS) TCDB:2.A.1.13.1
   2-Hydroxybutyrate [extracellular space] + acetoacetate [cytosol] <-> 2-Hydroxybutyrate [cytosol] + acetoacetate [extracellular space]
   Genes: SLC16A1
   Evidence: PMID 12739169

913. Major Facilitator(MFS) TCDB:2.A.1.13.1
   2-Hydroxybutyrate [cytosol] + pyruvate [extracellular space] <-> pyruvate [cytosol] + 2-Hydroxybutyrate [extracellular space]
   Genes: SLC16A1
   Evidence: PMID 12739169

914. Major Facilitator(MFS) TCDB:2.A.1.13.1
   2-Hydroxybutyrate [cytosol] + Formate [extracellular space] <-> 2-Hydroxybutyrate [extracellular space] + Formate [cytosol]
   Genes: SLC16A1
   Evidence: PMID 12739169

915. Major Facilitator(MFS) TCDB:2.A.1.13.1
   2-Hydroxybutyrate [cytosol] + propionate [extracellular space] <-> 2-Hydroxybutyrate [extracellular space] + propionate [cytosol]
   Genes: SLC16A1
   Evidence: PMID 12739169

916. Major Facilitator(MFS) TCDB:2.A.1.13.1
   2-Hydroxybutyrate [cytosol] + (S)-lactate [extracellular space] <-> 2-Hydroxybutyrate [extracellular space] + (S)-lactate [cytosol]
   Genes: SLC16A1
   Evidence: PMID 12739169

917. Major Facilitator(MFS) TCDB:2.A.1.13.1
   2-Hydroxybutyrate [cytosol] + butyrate [extracellular space] <-> 2-Hydroxybutyrate [extracellular space] + butyrate [cytosol]
   Genes: SLC16A1
   Evidence: PMID 12739169

918. Major Facilitator(MFS) TCDB:2.A.1.13.1
   2-Hydroxybutyrate [cytosol] + all-trans-retinoate [extracellular space] <-> 2-Hydroxybutyrate [extracellular space] + all-trans-retinoate [cytosol]
   Genes: SLC16A1
   Evidence: PMID 12739169

919. Major Facilitator(MFS) TCDB:2.A.1.13.1
   2-Hydroxybutyrate [cytosol] + 2-Oxoglutarate [extracellular space] <-> 2-Oxoglutarate [cytosol] + 2-Hydroxybutyrate [extracellular space]
   Genes: SLC16A1
   Evidence: PMID 12739169

920. Major Facilitator(MFS) TCDB:2.A.1.13.1
   2-Hydroxybutyrate [cytosol] + (R)-3-hydroxybutyrate [extracellular space] <-> 2-Hydroxybutyrate [extracellular space] + (R)-3-hydroxybutyrate [cytosol]
   Genes: SLC16A1
   Evidence: PMID 12739169

921. (R)-3-Hydroxybutanoate transport via H+ symport
   H+ [extracellular space] + (R)-3-hydroxybutyrate [extracellular space] <-> H+ [cytosol] + (R)-3-hydroxybutyrate [cytosol]
   Evidence: PMID 1408469, 16380372

922. Major Facilitator(MFS) TCDB:2.A.1.13.1
   (R)-3-hydroxybutyrate [cytosol] + pyruvate [extracellular space] <-> pyruvate [cytosol] + (R)-3-hydroxybutyrate [extracellular space]
   Genes: SLC16A1
   Evidence: PMID 12739169

923. Major Facilitator(MFS) TCDB:2.A.1.13.1
   2-Oxoglutarate [extracellular space] + (R)-3-hydroxybutyrate [cytosol] <-> 2-Oxoglutarate [cytosol] + (R)-3-hydroxybutyrate [extracellular space]
   Genes: SLC16A1
   Evidence: PMID 12739169

924. AKG transport via sodium symport
   3 Sodium [extracellular space] + 2-Oxoglutarate [extracellular space] <-> 2-Oxoglutarate [cytosol] + 3 Sodium [cytosol]
   Genes: (SLC13A3) or (SLC13A3)
   Evidence: PMID 10099705, 10794676

925. Major Facilitator(MFS) TCDB:2.A.1.13.1
   2-Oxoglutarate [cytosol] + pyruvate [extracellular space] <-> pyruvate [cytosol] + 2-Oxoglutarate [extracellular space]
   Genes: SLC16A1
   Evidence: PMID 12739169

926. TCDB:2.A.29.2.4 TCDB:2.A.29.16.1
   Sodium [extracellular space] + 2-Oxoglutarate [extracellular space] -> 2-Oxoglutarate [cytosol] + Sodium [cytosol]
   Genes: SLC25A19 or SLC25A21
   Evidence: PMID 11287335, 11327718

927. Major Facilitator(MFS) TCDB:2.A.1.13.1
   acetate [cytosol] + 2-Oxoglutarate [extracellular space] <-> 2-Oxoglutarate [cytosol] + acetate [extracellular space]
   Genes: SLC16A1
   Evidence: PMID 12739169

928. Active transport
   Sodium [extracellular space] + acetate [extracellular space] -> Sodium [cytosol] + acetate [cytosol]
   Evidence: PMID 12107270, 12739169, 12829793, 17245649, 18375207, 8476015, 8557697, 9786900

929. Major Facilitator(MFS) TCDB:2.A.1.13.1
   acetate [cytosol] + pyruvate [extracellular space] <-> pyruvate [cytosol] + acetate [extracellular space]
   Genes: SLC16A1
   Evidence: PMID 12739169

930. Major Facilitator(MFS) TCDB:2.A.1.13.1
   acetate [extracellular space] + Formate [cytosol] <-> acetate [cytosol] + Formate [extracellular space]
   Genes: SLC16A1
   Evidence: PMID 12739169

931. Major Facilitator(MFS) TCDB:2.A.1.13.1
   propionate [cytosol] + acetate [extracellular space] <-> acetate [cytosol] + propionate [extracellular space]
   Genes: SLC16A1
   Evidence: PMID 12739169

932. Major Facilitator(MFS) TCDB:2.A.1.13.1
   acetate [extracellular space] + (S)-lactate [cytosol] <-> acetate [cytosol] + (S)-lactate [extracellular space]
   Genes: SLC16A1
   Evidence: PMID 12739169

933. Major Facilitator(MFS) TCDB:2.A.1.13.1
   acetate [extracellular space] + butyrate [cytosol] <-> acetate [cytosol] + butyrate [extracellular space]
   Genes: SLC16A1
   Evidence: PMID 12739169

934. Major Facilitator(MFS) TCDB:2.A.1.13.1
   acetate [extracellular space] + all-trans-retinoate [cytosol] <-> acetate [cytosol] + all-trans-retinoate [extracellular space]
   Genes: SLC16A1
   Evidence: PMID 12739169

935. Major Facilitator(MFS) TCDB:2.A.1.13.1
   acetate [extracellular space] + (R)-3-hydroxybutyrate [cytosol] <-> acetate [cytosol] + (R)-3-hydroxybutyrate [extracellular space]
   Genes: SLC16A1
   Evidence: PMID 12739169

936. Major Facilitator(MFS) TCDB:2.A.1.13.1
   (R)-3-hydroxybutyrate [cytosol] + Formate [extracellular space] <-> (R)-3-hydroxybutyrate [extracellular space] + Formate [cytosol]
   Genes: SLC16A1
   Evidence: PMID 12739169

937. Major Facilitator(MFS) TCDB:2.A.1.13.1
   (R)-3-hydroxybutyrate [cytosol] + propionate [extracellular space] <-> propionate [cytosol] + (R)-3-hydroxybutyrate [extracellular space]
   Genes: SLC16A1
   Evidence: PMID 12739169

938. Major Facilitator(MFS) TCDB:2.A.1.13.1
   acetoacetate [extracellular space] + (R)-3-hydroxybutyrate [cytosol] <-> acetoacetate [cytosol] + (R)-3-hydroxybutyrate [extracellular space]
   Genes: SLC16A1
   Evidence: PMID 12739169

939. Major Facilitator(MFS) TCDB:2.A.1.13.1
   acetoacetate [cytosol] + propionate [extracellular space] <-> acetoacetate [extracellular space] + propionate [cytosol]
   Genes: SLC16A1
   Evidence: PMID 12739169

940. Major Facilitator(MFS) TCDB:2.A.1.13.1
   acetoacetate [cytosol] + (S)-lactate [extracellular space] <-> acetoacetate [extracellular space] + (S)-lactate [cytosol]
   Genes: SLC16A1
   Evidence: PMID 12739169

941. Major Facilitator(MFS) TCDB:2.A.1.13.1
   acetoacetate [cytosol] + all-trans-retinoate [extracellular space] <-> acetoacetate [extracellular space] + all-trans-retinoate [cytosol]
   Genes: SLC16A1
   Evidence: PMID 12739169

942. Major Facilitator(MFS) TCDB:2.A.1.13.1
   acetoacetate [cytosol] + 2-Oxoglutarate [extracellular space] <-> 2-Oxoglutarate [cytosol] + acetoacetate [extracellular space]
   Genes: SLC16A1
   Evidence: PMID 12739169

943. Major Facilitator(MFS) TCDB:2.A.1.13.1
   acetoacetate [extracellular space] + butyrate [cytosol] <-> acetoacetate [cytosol] + butyrate [extracellular space]
   Genes: SLC16A1
   Evidence: PMID 12739169

944. Butyrate transport via proton symport, reversible
   H+ [extracellular space] + butyrate [extracellular space] <-> H+ [cytosol] + butyrate [cytosol]
   Genes: SLC16A1
   Evidence: PMID 10510291, 11827462, 12739169, 7835905, 8476015, 9508842, 9649795, 9824713

945. Major Facilitator(MFS) TCDB:2.A.1.13.1
   butyrate [cytosol] + pyruvate [extracellular space] <-> pyruvate [cytosol] + butyrate [extracellular space]
   Genes: SLC16A1
   Evidence: PMID 12739169

946. Major Facilitator(MFS) TCDB:2.A.1.13.1
   2-Oxoglutarate [extracellular space] + butyrate [cytosol] <-> 2-Oxoglutarate [cytosol] + butyrate [extracellular space]
   Genes: SLC16A1
   Evidence: PMID 12739169

947. Major Facilitator(MFS) TCDB:2.A.1.13.1
   2-Oxoglutarate [extracellular space] + Formate [cytosol] <-> 2-Oxoglutarate [cytosol] + Formate [extracellular space]
   Genes: SLC16A1
   Evidence: PMID 12739169

948. Major Facilitator(MFS) TCDB:2.A.1.13.1
   propionate [cytosol] + 2-Oxoglutarate [extracellular space] <-> 2-Oxoglutarate [cytosol] + propionate [extracellular space]
   Genes: SLC16A1
   Evidence: PMID 12739169

949. Major Facilitator(MFS) TCDB:2.A.1.13.1
   2-Oxoglutarate [extracellular space] + (S)-lactate [cytosol] <-> 2-Oxoglutarate [cytosol] + (S)-lactate [extracellular space]
   Genes: SLC16A1
   Evidence: PMID 12739169

950. Major Facilitator(MFS) TCDB:2.A.1.13.1
   2-Oxoglutarate [extracellular space] + all-trans-retinoate [cytosol] <-> 2-Oxoglutarate [cytosol] + all-trans-retinoate [extracellular space]
   Genes: SLC16A1
   Evidence: PMID 12739169

951. retinoic acid transport
   all-trans-retinoate [cytosol] <-> all-trans-retinoate [extracellular space]
   Evidence: PMID 8630327

952. Major Facilitator(MFS) TCDB:2.A.1.13.1
   pyruvate [extracellular space] + all-trans-retinoate [cytosol] <-> pyruvate [cytosol] + all-trans-retinoate [extracellular space]
   Genes: SLC16A1
   Evidence: PMID 12739169

953. pyruvate reversible transport via proton symport
   H+ [extracellular space] + pyruvate [extracellular space] <-> H+ [cytosol] + pyruvate [cytosol]
   Genes: (SLC16A3) or (SLC16A7) or (SLC16A1)
   Evidence: PMID 10510291, 11101640, 12739169, 7835905, 8476015, 9425115, 9508842, 9649795, 9786900, 9824713

954. Major Facilitator(MFS) TCDB:2.A.1.13.1
   Formate [cytosol] + pyruvate [extracellular space] <-> pyruvate [cytosol] + Formate [extracellular space]
   Genes: SLC16A1
   Evidence: PMID 12739169

955. Major Facilitator(MFS) TCDB:2.A.1.13.1
   propionate [cytosol] + Formate [extracellular space] <-> Formate [cytosol] + propionate [extracellular space]
   Genes: SLC16A1
   Evidence: PMID 12739169

956. Major Facilitator(MFS) TCDB:2.A.1.13.1
   Formate [extracellular space] + (S)-lactate [cytosol] <-> Formate [cytosol] + (S)-lactate [extracellular space]
   Genes: SLC16A1
   Evidence: PMID 12739169

957. Major Facilitator(MFS) TCDB:2.A.1.13.1
   butyrate [cytosol] + Formate [extracellular space] <-> butyrate [extracellular space] + Formate [cytosol]
   Genes: SLC16A1
   Evidence: PMID 12739169

958. Major Facilitator(MFS) TCDB:2.A.1.13.1
   butyrate [cytosol] + propionate [extracellular space] <-> propionate [cytosol] + butyrate [extracellular space]
   Genes: SLC16A1
   Evidence: PMID 12739169

959. Major Facilitator(MFS) TCDB:2.A.1.13.1
   butyrate [cytosol] + (S)-lactate [extracellular space] <-> butyrate [extracellular space] + (S)-lactate [cytosol]
   Genes: SLC16A1
   Evidence: PMID 12739169

960. Major Facilitator(MFS) TCDB:2.A.1.13.1
   butyrate [extracellular space] + all-trans-retinoate [cytosol] <-> butyrate [cytosol] + all-trans-retinoate [extracellular space]
   Genes: SLC16A1
   Evidence: PMID 12739169

961. Major Facilitator(MFS) TCDB:2.A.1.13.1
   (R)-3-hydroxybutyrate [cytosol] + butyrate [extracellular space] <-> (R)-3-hydroxybutyrate [extracellular space] + butyrate [cytosol]
   Genes: SLC16A1
   Evidence: PMID 12739169

962. Major Facilitator(MFS) TCDB:2.A.1.13.1
   (R)-3-hydroxybutyrate [cytosol] + (S)-lactate [extracellular space] <-> (R)-3-hydroxybutyrate [extracellular space] + (S)-lactate [cytosol]
   Genes: SLC16A1
   Evidence: PMID 12739169

963. Major Facilitator(MFS) TCDB:2.A.1.13.1
   (R)-3-hydroxybutyrate [cytosol] + all-trans-retinoate [extracellular space] <-> (R)-3-hydroxybutyrate [extracellular space] + all-trans-retinoate [cytosol]
   Genes: SLC16A1
   Evidence: PMID 12739169

964. Major Facilitator(MFS) TCDB:2.A.1.13.1
   Formate [extracellular space] + all-trans-retinoate [cytosol] <-> Formate [cytosol] + all-trans-retinoate [extracellular space]
   Genes: SLC16A1
   Evidence: PMID 12739169

965. Major Facilitator(MFS) TCDB:2.A.1.13.1
   propionate [extracellular space] + all-trans-retinoate [cytosol] <-> propionate [cytosol] + all-trans-retinoate [extracellular space]
   Genes: SLC16A1
   Evidence: PMID 12739169

966. Major Facilitator(MFS) TCDB:2.A.1.13.1
   propionate [cytosol] + pyruvate [extracellular space] <-> pyruvate [cytosol] + propionate [extracellular space]
   Genes: SLC16A1
   Evidence: PMID 12739169

967. Propionate transport, diffusion
   propionate [extracellular space] -> propionate [cytosol]
   Evidence: PMID 8135845

968. Major Facilitator(MFS) TCDB:2.A.1.13.1
   propionate [extracellular space] + (S)-lactate [cytosol] <-> propionate [cytosol] + (S)-lactate [extracellular space]
   Genes: SLC16A1
   Evidence: PMID 12739169

969. L-lactate reversible transport via proton symport
   H+ [extracellular space] + (S)-lactate [extracellular space] <-> H+ [cytosol] + (S)-lactate [cytosol]
   Genes: (SLC16A7) or (SLC16A8) or (SLC16A1) or (SLC16A3) or (BSG)
   Evidence: PMID 10493836, 10510291, 11101640, 11827462, 12739169, 7835905, 8476015, 9425115, 9508842, 9649795, 9786900, 9824713

970. L-lactate reversible transport via sodium symport
   Sodium [extracellular space] + (S)-lactate [extracellular space] <-> Sodium [cytosol] + (S)-lactate [cytosol]
   Genes: SLC5A8
   Evidence: PMID 8476015, 9425115

971. Major Facilitator(MFS) TCDB:2.A.1.13.1
   pyruvate [extracellular space] + (S)-lactate [cytosol] <-> pyruvate [cytosol] + (S)-lactate [extracellular space]
   Genes: SLC16A1
   Evidence: PMID 12739169

972. Major Facilitator(MFS) TCDB:2.A.1.13.1
   (S)-lactate [extracellular space] + all-trans-retinoate [cytosol] <-> all-trans-retinoate [extracellular space] + (S)-lactate [cytosol]
   Genes: SLC16A1
   Evidence: PMID 12739169

973. prostaglandin uniport
   prostaglandin F2alpha(1-) [extracellular space] <-> prostaglandin F2alpha(1-) [cytosol]
   Genes: (SLC22A2) or (SLC22A2) or (SLC22A1)
   Evidence: PMID 12827517, 12883891, 9187257
   Note: electrogenic, Na indepdendent & rev NJ

974. ethanol reversible transport
   ethanol [extracellular space] <-> ethanol [cytosol]

975. iron (II) transport
   Fe2+ [extracellular space] -> Fe2+ [cytosol]
   Evidence: PMID 12440707

976. folate transport via anion exchange
   H2O [cytosol] + Folate [extracellular space] <-> H2O [extracellular space] + Folate [cytosol]
   Genes: (SLC19A1) or (SLC19A1)
   Evidence: PMID 11375437, 14770311

977. folate transport via anion exchange
   Folate [extracellular space] + hydroxide ion [cytosol] <-> Folate [cytosol] + hydroxide ion [extracellular space]

978. 5-methyltetrahydrofolate transport via anion exchange
   5-Methyltetrahydrofolate [extracellular space] + hydroxide ion [cytosol] <-> 5-Methyltetrahydrofolate [cytosol] + hydroxide ion [extracellular space]

979. 5-Methyltetrahydrofolate transport via receptor binding and protolysis
   5-Methyltetrahydrofolate [extracellular space] <-> 5-Methyltetrahydrofolate [cytosol]
   Genes: (FOLR1) or (FOLR1) or (FOLR1) or (FOLR1) or (FOLR3) or (FOLR1) or (FOLR1)
   Evidence: PMID 15094208

980. 5-methyltetrahydrofolate transport via anion exchange
   H2O [cytosol] + 5-Methyltetrahydrofolate [extracellular space] <-> H2O [extracellular space] + 5-Methyltetrahydrofolate [cytosol]
   Genes: (SLC19A1) or (SLC19A1)
   Evidence: PMID 11375437, 14770311

981. transport of THF into the protal blood
   5-Methyltetrahydrofolate [cytosol] -> 5-Methyltetrahydrofolate [extracellular space]
   Note: 5-methylfolate is found in the portal circulation, so this reaction was added as folate exit from the enterocytes. The transport is carrier proteen mediated, Na+ independant and electro-neutral.

982. D-fructose transport in via uniport
   D-Fructose [extracellular space] <-> D-Fructose [cytosol]
   Genes: (SLC2A8) or (SLC2A2) or (SLC2A7) or (SLC2A5) or (SLC2A11)
   Evidence: PMID 10821868, 10860996, 11583593, 11780753, 11882499, 12135767, 12750891, 15033637, 1634504, 1695905, 1701966, 2182619, 3399500, 8419132, 9770484

983. D-fructose transport  via sodium cotransport
   Sodium [extracellular space] + D-Fructose [extracellular space] <-> Sodium [cytosol] + D-Fructose [cytosol]
   Genes: SLC5A10 or SLC5A9
   Evidence: PMID 12748858, 15607332

984. blood group intracellular transport
   III3Fuc-nLc6Cer [extracellular space] <-> III3Fuc-nLc6Cer [cytosol]
   Note: unknown mechanism, however these blood groups need to make it to the extracellular surface of cells NJ

985. blood group intracellular transport
   Lea glycolipid [extracellular space] <-> Lea glycolipid [cytosol]
   Note: unknown mechanism, however these blood groups need to make it to the extracellular surface of cells NJ

986. blood group intracellular transport
   (Gal)2 (GalNAc)1 (Glc)1 (GlcNAc)1 (LFuc)2 (Cer)1 [extracellular space] <-> (Gal)2 (GalNAc)1 (Glc)1 (GlcNAc)1 (LFuc)2 (Cer)1 [cytosol]
   Note: unknown mechanism, however these blood groups need to make it to the extracellular surface of cells NJ

987. blood group intracellular transport
   IV3-a-NeuAc,III3-a-Fuc-nLc4Cer [extracellular space] <-> IV3-a-NeuAc,III3-a-Fuc-nLc4Cer [cytosol]
   Note: unknown mechanism, however these blood groups need to make it to the extracellular surface of cells NJ

988. blood group intracellular transport
   IV3-a-Neu5Ac,III4-a-Fuc-Lc4Cer [extracellular space] <-> IV3-a-Neu5Ac,III4-a-Fuc-Lc4Cer [cytosol]
   Note: unknown mechanism, however these blood groups need to make it to the extracellular surface of cells NJ

989. blood group intracellular transport
   Ley glycolipid [extracellular space] <-> Ley glycolipid [cytosol]
   Note: unknown mechanism, however these blood groups need to make it to the extracellular surface of cells NJ

990. blood group intracellular transport
   V3Fuc,III3Fuc-nLc6Cer [extracellular space] <-> V3Fuc,III3Fuc-nLc6Cer [cytosol]
   Note: unknown mechanism, however these blood groups need to make it to the extracellular surface of cells NJ

991. blood group intracellular transport
   (Gal)4 (Glc)1 (GlcNAc)3 (LFuc)3 (Cer)1 [extracellular space] <-> (Gal)4 (Glc)1 (GlcNAc)3 (LFuc)3 (Cer)1 [cytosol]
   Note: unknown mechanism, however these blood groups need to make it to the extracellular surface of cells NJ

992. blood group intracellular transport
   (Gal)3 (Glc)1 (GlcNAc)2 (LFuc)3 (Cer)1 [extracellular space] <-> (Gal)3 (Glc)1 (GlcNAc)2 (LFuc)3 (Cer)1 [cytosol]
   Note: unknown mechanism, however these blood groups need to make it to the extracellular surface of cells NJ

993. blood group intracellular transport
   Leb glycolipid [extracellular space] <-> Leb glycolipid [cytosol]
   Note: unknown mechanism, however these blood groups need to make it to the extracellular surface of cells NJ

994. blood group intracellular transport
   Lacto-N-fucopentaosyl III ceramide [extracellular space] <-> Lacto-N-fucopentaosyl III ceramide [cytosol]
   Note: unknown mechanism, however these blood groups need to make it to the extracellular surface of cells NJ

995. blood group intracellular transport
   (Gal)3 (Glc)1 (GlcNAc)1 (LFuc)2 (Cer)1 [extracellular space] <-> (Gal)3 (Glc)1 (GlcNAc)1 (LFuc)2 (Cer)1 [cytosol]
   Note: unknown mechanism, however these blood groups need to make it to the extracellular surface of cells NJ

996. fucgalgbside hs transport
   fucosyl galactosylgloboside [cytosol] <-> fucosyl galactosylgloboside [extracellular space]
   Evidence: PMID 8206147
   Note: unknown mechanism for transport - intracellular transport occurs, most details are unknown - see for example Varki glycobiology text or numerous reviews (PMID: 8206147) - extracellular transport is also made available since metabolites can get to outer plasma membrane NJ

997. galacglcgalgbside hs transport
   Gal-GlcNAc-Gal globoside [cytosol] <-> Gal-GlcNAc-Gal globoside [extracellular space]
   Evidence: PMID 8206147
   Note: unknown mechanism for transport - intracellular transport occurs, most details are unknown - see for example Varki glycobiology text or numerous reviews (PMID: 8206147) - extracellular transport is also made available since metabolites can get to outer plasma membrane NJ

998. blood group intracellular transport
   (Gal)3 (Glc)1 (GlcNAc)1 (LFuc)1 (Cer)1 [extracellular space] <-> (Gal)3 (Glc)1 (GlcNAc)1 (LFuc)1 (Cer)1 [cytosol]
   Note: unknown mechanism, however these blood groups need to make it to the extracellular surface of cells NJ

999. blood group intracellular transport
   (Gal)4 (Glc)1 (GlcNAc)2 (LFuc)1 (Cer)1 [extracellular space] <-> (Gal)4 (Glc)1 (GlcNAc)2 (LFuc)1 (Cer)1 [cytosol]
   Note: unknown mechanism, however these blood groups need to make it to the extracellular surface of cells NJ

1000. blood group intracellular transport
   (Gal)6 (Glc)1 (GlcNAc)3 (LFuc)2 (Cer)1 [extracellular space] <-> (Gal)6 (Glc)1 (GlcNAc)3 (LFuc)2 (Cer)1 [cytosol]
   Note: unknown mechanism, however these blood groups need to make it to the extracellular surface of cells NJ

1001. galgalgalthcrm hs transport
   Gal-Gal-Gal-Gal-Gal-Glc-Cer [cytosol] <-> Gal-Gal-Gal-Gal-Gal-Glc-Cer [extracellular space]
   Evidence: PMID 8206147
   Note: unknown mechanism for transport - intracellular transport occurs, most details are unknown - see for example Varki glycobiology text or numerous reviews (PMID: 8206147) - extracellular transport is also made available since metabolites can get to outer plasma membrane NJ

1002. galactose transport (uniport)
   D-Galactose [extracellular space] <-> D-Galactose [cytosol]
   Genes: (SLC2A8) or (SLC2A1) or (SLC2A3) or (SLC2A2) or (SLC2A10)
   Evidence: PMID 10421229, 10821868, 10860996, 11247674, 11592815, 11882499, 12135767, 12750891, 1701966, 2182619, 3103217, 3170580, 3399500, 3839598, 7926364, 8504756, 9230074, 9770484

1003. D-galactose transport  via proton symport
   2 H+ [extracellular space] + D-Galactose [extracellular space] <-> 2 H+ [cytosol] + D-Galactose [cytosol]
   Genes: SLC5A1
   Evidence: PMID 11024018, 11034615, 12748858, 2490366, 8063771

1004. galactose transport via sodium symport
   Sodium [extracellular space] + D-Galactose [extracellular space] <-> Sodium [cytosol] + D-Galactose [cytosol]
   Genes: SLC5A2 or SLC5A9 or SLC5A10
   Evidence: PMID 12748858, 15607332

1005. glucosamine transport (uniport)
   D-Glucosamine [extracellular space] <-> D-Glucosamine [cytosol]
   Genes: (SLC2A1) or (SLC2A4) or (SLC2A2)
   Evidence: PMID 11882499, 12135767, 12750891, 1701966, 2182619, 2656669, 3103217, 3399500, 3839598, 7926364, 9770484

1006. globoside transport
   globoside [cytosol] <-> globoside [extracellular space]
   Note: unknown mechanism for transport - not known if it is energy dependent or not, recycling and IC transport is important to get it to other areas of the cell (e.g. plasma membrane) - The goal of this transporter is to get globoside to the EC plasma membrane NJ

1007. gd1b2 hs transport
   GD1beta [cytosol] <-> GD1beta [extracellular space]
   Evidence: PMID 8206147
   Note: unknown mechanism for transport - intracellular transport occurs, most details are unknown - see for example Varki glycobiology text or numerous reviews (PMID: 8206147) - extracellular transport is also made available since metabolites can get to outer plasma membrane NJ

1008. gd1c hs  transport
   GD1c [cytosol] <-> GD1c [extracellular space]
   Evidence: PMID 8206147
   Note: unknown mechanism for transport - intracellular transport occurs, most details are unknown - see for example Varki glycobiology text or numerous reviews (PMID: 8206147) - extracellular transport is also made available since metabolites can get to outer plasma membrane NJ

1009. glucose transport via membrane vesicle
   D-glucose [endoplasmic reticulum] -> D-glucose [extracellular space]
   Evidence: PMID 11882499

1010. glucose transport (uniport)
   D-glucose [extracellular space] <-> D-glucose [cytosol]
   Genes: (SLC2A11) or (SLC2A4) or (SLC2A9) or (SLC2A12) or (SLC2A1) or (SLC2A6) or (SLC2A8) or (SLC2A2) or (SLC2A7) or (SLC2A9) or (SLC2A14) or (SLC2A3) or (SLC2A10)
   Evidence: PMID 10421229, 10821868, 10860667, 10860996, 10970791, 11247674, 11583593, 11592815, 11780753, 11832379, 11882499, 12135767, 12483288, 12504846, 12750891, 12914765, 14739288, 15033637, 1701966, 2182619, 2656669, 3103217, 3170580, 3399500, 3839598, 7926364, 8504756, 9230074, 9770484

1011. D-glucose transport in via proton symport
   2 H+ [extracellular space] + D-glucose [extracellular space] <-> 2 H+ [cytosol] + D-glucose [cytosol]
   Genes: SLC5A1
   Evidence: PMID 11024018, 11034615, 12748858, 2490366, 8063771

1012. glucose transport via sodium symport
   Sodium [extracellular space] + D-glucose [extracellular space] <-> Sodium [cytosol] + D-glucose [cytosol]
   Genes: SLC5A11 or SLC5A3 or SLC5A2 or SLC5A10 or SLC5A12 or SLC5A9
   Evidence: PMID 11133510, 12436245, 12748858, 1372904, 1415574, 15546855, 7537337, 7789985, 8282810

1013. Transport of glucose into the portal blood
   D-glucose [cytosol] -> D-glucose [extracellular space]
   Genes: SLC2A2
   Evidence: PMID 17786952
   Note: GLUT-2 can also move to the apical surface and aid in glucose import into the cell under fully fed state (PMID: 17786952)

1014. transport of D-glucose from extracellular space to cytosol of mucosal cells in small intestine
   H2O [cytosol] + ATP [cytosol] + 2 Sodium [extracellular space] + D-glucose [extracellular space] -> ADP [cytosol] + H+ [cytosol] + phosphate [cytosol] + 2 Sodium [cytosol] + D-glucose [cytosol]
   Genes: SLC5A1
   Evidence: PMID 20522896, 14642859, 17468205, 7730974
   Note: SGLT-1 can also transport sugars coupled with H+ instead of Na+, under conditions of decreased extra-cellular ph. However, the affinity for glucose decreases with H+ coupled transport. (PMID: 17468205). The transport system is energized by Na/K ATPase activity (PMID: 7730974, Journal of animal science (2001) volume 79, (E suppl) E59:E72). Reversible transport for SGLT-1 has been suggested in a 6-state model in PMCID: PMC3000923.

1015. Betaine transport (sodium symport) (2:1)
   2 Sodium [extracellular space] + glycine betaine [extracellular space] <-> 2 Sodium [cytosol] + glycine betaine [cytosol]
   Genes: SLC6A12
   Evidence: PMID 12719981

1016. L-glycerate export
   (S)-Glycerate [cytosol] -> (S)-Glycerate [extracellular space]
   Evidence: PMID 9604805

1017. gp1calpha hs transport
   GP1c alpha [cytosol] <-> GP1c alpha [extracellular space]
   Evidence: PMID 8206147
   Note: unknown mechanism for transport - intracellular transport occurs, most details are unknown - see for example Varki glycobiology text or numerous reviews (PMID: 8206147) - extracellular transport is also made available since metabolites can get to outer plasma membrane NJ

1018. gp1c hs transport
   GP1c [cytosol] <-> GP1c [extracellular space]
   Evidence: PMID 8206147
   Note: unknown mechanism for transport - intracellular transport occurs, most details are unknown - see for example Varki glycobiology text or numerous reviews (PMID: 8206147) - extracellular transport is also made available since metabolites can get to outer plasma membrane NJ

1019. gq1balpha hs transport
   GQ1balpha [cytosol] <-> GQ1balpha [extracellular space]
   Evidence: PMID 8206147
   Note: unknown mechanism for transport - intracellular transport occurs, most details are unknown - see for example Varki glycobiology text or numerous reviews (PMID: 8206147) - extracellular transport is also made available since metabolites can get to outer plasma membrane NJ

1020. gq1b hs transport
   GQ1b [cytosol] <-> GQ1b [extracellular space]
   Evidence: PMID 8206147
   Note: unknown mechanism for transport - intracellular transport occurs, most details are unknown - see for example Varki glycobiology text or numerous reviews (PMID: 8206147) - extracellular transport is also made available since metabolites can get to outer plasma membrane NJ

1021. guanosine facilated transport in cytosol
   Guanosine [extracellular space] <-> Guanosine [cytosol]
   Genes: (SLC29A2) or (SLC29A1)
   Evidence: PMID 10722669, 12838422

1022. guanosine transport in via sodium symport
   Sodium [extracellular space] + Guanosine [extracellular space] -> Sodium [cytosol] + Guanosine [cytosol]
   Genes: (SLC28A2) or (SLC28A3)
   Evidence: PMID 12856181

1023. gt1a hs transport
   GT1a [cytosol] <-> GT1a [extracellular space]
   Evidence: PMID 8206147
   Note: unknown mechanism for transport - intracellular transport occurs, most details are unknown - see for example Varki glycobiology text or numerous reviews (PMID: 8206147) - extracellular transport is also made available since metabolites can get to outer plasma membrane NJ

1024. Guanine transport
   Guanine [extracellular space] <-> Guanine [cytosol]
   Genes: SLC29A2
   Evidence: PMID 12006583, 12838422

1025. hydrogen peroxide transport via diffusion
   Hydrogen peroxide [extracellular space] <-> Hydrogen peroxide [cytosol]
   Evidence: PMID 2989289

1026. H2O transport via diffusion
   H2O [extracellular space] <-> H2O [cytosol]
   Genes: AQP1 or AQP4 or MIP or AQP2 or AQP5 or AQP8
   Evidence: PMID 11024018, 11034615, 12748858, 2490366, 8063771
   Note: renamed from H20t5 to H2Ot NCD

1027. xenobiotic transport
   umbelliferone [extracellular space] <-> umbelliferone [cytosol]
   Note: unknown mechanism, related cyp P450 metabolism reactions NJ

1028. hydroxylated estrogen derivative transport
   4,17 dihydroxy estradiol [cytosol] <-> 4,17 dihydroxy estradiol [extracellular space]
   Note: unknown mechanism, hydroxylated (inactivated) estrogen derivative needs to be exported NJ

1029. fatty acid transport via diffusion
   cerotate [extracellular space] <-> cerotate [cytosol]
   Evidence: PMID 11788354, 12864740

1030. hydroxyphenylacetate transport via diffusion
   4-hydroxyphenylacetate [cytosol] <-> 4-hydroxyphenylacetate [extracellular space]
   Evidence: PMID 3753983

1031. fatty acid transport via diffusion
   margarate [extracellular space] <-> margarate [cytosol]

1032. xenobiotic transport
   6 alpha hydroxy taxol/ 6 alpha hydroxy paclitaxel [extracellular space] <-> 6 alpha hydroxy taxol/ 6 alpha hydroxy paclitaxel [cytosol]
   Note: unknown mechanism, related cyp P450 metabolism reactions NJ

1033. Hypoxanthine transport
   Hypoxanthine [extracellular space] <-> Hypoxanthine [cytosol]
   Genes: SLC29A2
   Evidence: PMID 12006583, 12838422

1034. Inosine transport (diffusion)
   Inosine [extracellular space] <-> Inosine [cytosol]
   Genes: (SLC29A2) or (SLC29A1)
   Evidence: PMID 10722669, 12838422

1035. inosine transport in via sodium symport
   Sodium [extracellular space] + Inosine [extracellular space] -> Sodium [cytosol] + Inosine [cytosol]
   Genes: (SLC28A2) or (SLC28A3)
   Evidence: PMID 12856181

1036. inositol transport in via proton symport
   H+ [extracellular space] + myo-inositol [extracellular space] <-> H+ [cytosol] + myo-inositol [cytosol]
   Genes: SLC2A13
   Evidence: PMID 11500374, 12750891

1037. inositol transport via sodium symport
   Sodium [extracellular space] + myo-inositol [extracellular space] <-> Sodium [cytosol] + myo-inositol [cytosol]
   Genes: SLC5A3
   Evidence: PMID 12748858, 1372904, 15546855, 7537337, 7789985

1038. inositol transport via sodium symport
   2 Sodium [extracellular space] + myo-inositol [extracellular space] <-> 2 Sodium [cytosol] + myo-inositol [cytosol]
   Genes: SLC5A11
   Evidence: PMID 12039040, 12133831

1039. keratan sulfate II (core2) transport, golgi to extracellular
   keratan sulfate II (core 2-linked) [Golgi apparatus] -> keratan sulfate II (core 2-linked) [extracellular space]

1040. keratan sulfate II (core4) transport, golgi to extracellular
   keratan sulfate II (core 4-linked) [Golgi apparatus] -> keratan sulfate II (core 4-linked) [extracellular space]

1041. keratan sulfate I transport, golgi to extracellular
   keratan sulfate I [Golgi apparatus] -> keratan sulfate I [extracellular space]

1042. lactose transport from Golgi to extracellular (via vesicle)
   Lactose [Golgi apparatus] -> Lactose [extracellular space]
   Note: this reaciton is only found in lactating mammary cells NCD

1043. leukotriene A4 transport, EC 1.1.1.27
   leukotriene A4(1-) [extracellular space] <-> leukotriene A4(1-) [cytosol]
   Genes: SLC22A10
   Evidence: PMID 15987839, 9927705

1044. leukotriene B4 transport
   leukotriene B4(1-) [extracellular space] <-> leukotriene B4(1-) [cytosol]
   Genes: SLC22A10

1045. leukotriene D4 transport
   Leukotriene D4 [extracellular space] <-> Leukotriene D4 [cytosol]
   Evidence: PMID 10358072, 12507753, 9334206

1046. leukotriene E4 transport
   leukotriene E4(1-) [extracellular space] <-> leukotriene E4(1-) [cytosol]
   Genes: SLC22A10

1047. leukotriene F4 transport
   leukotriene F4 [extracellular space] <-> leukotriene F4 [cytosol]
   Genes: SLC22A10

1048. xenobiotic transport
   limonene [extracellular space] <-> limonene [cytosol]
   Note: unknown mechanism, xenobiotic transport (original and metabolized) NJ

1049. fatty acid transport via diffusion
   linoelaidic acid (all trans C18:2) [extracellular space] <-> linoelaidic acid (all trans C18:2) [cytosol]
   Evidence: PMID 11788354, 12864740

1050. lysophosphatidylcholine transport
   lysophosphatidylcholine [extracellular space] <-> lysophosphatidylcholine [cytosol]
   Evidence: PMID 9430701

1051. monoacylglycerol 2 transport, EC 1.2.1.5
   monoacylglycerol 2 [extracellular space] <-> monoacylglycerol 2 [cytosol]
   Evidence: PMID 10344773

1052. maltose transport (uniport)
   Maltose [extracellular space] <-> Maltose [cytosol]
   Genes: SLC2A3
   Evidence: PMID 10421229, 12750891, 3170580, 8504756, 9230074

1053. mannose transport (uniport)
   D-Mannose [extracellular space] <-> D-Mannose [cytosol]
   Genes: (SLC2A1) or (SLC2A3) or (SLC2A2)
   Evidence: PMID 11882499, 12135767, 12750891, 1701966, 2182619, 3103217, 3399500, 3839598, 7926364, 9770484

1054. D-mannose transport via sodium cotransport
   Sodium [extracellular space] + D-Mannose [extracellular space] <-> Sodium [cytosol] + D-Mannose [cytosol]
   Genes: SLC5A10 or SLC5A9
   Evidence: PMID 12748858, 15607332

1055. Methanol diffusion
   methanol [extracellular space] <-> methanol [cytosol]

1056. metanephrine secretion via secretory vesicle (ATP driven)
   H2O [cytosol] + ATP [cytosol] + Metanephrine [cytosol] -> ADP [cytosol] + H+ [cytosol] + phosphate [cytosol] + Metanephrine [extracellular space]
   Note: metanephrine vesicular, ATP dependent transport - no strict evidence for this mode, added by analogy to adrnl vesicular transport reaction (both catechols that must be secreted out of the cell). NJ

1057. 3-mercaptolactate-cysteine disulfide transport, extracellular
   3-mercaptolactate-cysteine disulfide [cytosol] -> 3-mercaptolactate-cysteine disulfide [extracellular space]
   Evidence: PMID 6945862
   Note: excretion of 3-mercaptolactate-cysteine disulfide (PMID: 6945862)  MM